Riboflavin metabolism in Lactiplantibacillus plantarum
Subsystem of Lactobacillus plantarum strain Nizo3400 (Tjmoutinho/Lactobacillus), a genome-scale metabolic model of Lactiplantibacillus plantarum. It holds 8 reactions and 6 genes.
The model file names no subsystems; reactions are grouped by the subsystem or pathway that their identifiers have in BiGG, VMH, KEGG or MetaCyc, so a group may be only a fragment of its pathway.

1. D-ribulose 5-phosphate formate-lyase (L-3,4-dihydroxybutan-2-one 4-phosphate-forming) (rxn05040_c), EC 4.1.99.12
   D-Ribulose5-phosphate -> Formate + H+ + 3-4-dihydroxy-2-butanone4-phosphate  (cytosol)
   Genes: 1590_._222_._peg_._1869 and 1590_._222_._peg_._1869

2. 5-amino-6-(D-ribitylamino)uracil butanedionetransferase (rxn03080_c), EC 2.5.1.78
   4--1-D-Ribitylamino-5-aminouracil + 3-4-dihydroxy-2-butanone4-phosphate <-> 2 H2O + Phosphate + H+ + 6-7-Dimethyl-8--1-D-ribityllumazine  (cytosol)
   Genes: 1590_._222_._peg_._1870

3. 6,7-Dimethyl-8-(1-D-ribityl)lumazine:6,7-dimethyl-8-(1-D-ribityl)lumazine 2,3-butanediyltransferase (rxn00048_c), EC 2.5.1.9
   H+ + 2 6-7-Dimethyl-8--1-D-ribityllumazine -> Riboflavin + 4--1-D-Ribitylamino-5-aminouracil  (cytosol)
   Genes: 1590_._222_._peg_._1868

4. ATP:riboflavin 5'-phosphotransferase (rxn00392_c), EC 2.7.1.26
   ATP + Riboflavin <-> ADP + FMN + H+  (cytosol)
   Genes: (1590_._222_._peg_._1267 or 1590_._222_._peg_._177) and (1590_._222_._peg_._1267 or 1590_._222_._peg_._177)

5. ATP:FMN adenylyltransferase (rxn00122_c), EC 2.7.7.2
   ATP + FMN -> PPi + FAD  (cytosol)
   Genes: (1590_._222_._peg_._1267 or 1590_._222_._peg_._177) and (1590_._222_._peg_._1267 or 1590_._222_._peg_._177)

6. GTP 7,8-8,9-dihydrolase (diphosphate-forming) (rxn00300_c), EC 3.5.4.25
   3 H2O + GTP -> PPi + Formate + 3 H+ + 2,5-Diamino-6-(5'-phosphoribosylamino)-4-pyrimidineone  (cytosol)
   Genes: 1590_._222_._peg_._1869

7. 2,5-Diamino-6-hydroxy-4-(5-phosphoribosylamino)-pyrimidine 2-aminohydrolase (rxn02475_c), EC 3.5.4.26
   H2O + H+ + 2,5-Diamino-6-(5'-phosphoribosylamino)-4-pyrimidineone -> NH3 + 5-Amino-6--5-phosphoribosylaminouracil  (cytosol)
   Genes: 1590_._222_._peg_._1867 and 1590_._222_._peg_._1867

8. 5-amino-6-(5-phosphoribitylamino)uracil:NADP+ 1'-oxidoreductase (rxn02474_c), EC 1.1.1.193
   NADP + 5-Amino-6--5-phosphoribitylaminouracil <-> NADPH + H+ + 5-Amino-6--5-phosphoribosylaminouracil  (cytosol)
   Genes: 1590_._222_._peg_._1867 or 1590_._222_._peg_._1867

Genes: 1590_._222_._peg_._1869, 1590_._222_._peg_._1267, 1590_._222_._peg_._177, 1590_._222_._peg_._1870, 1590_._222_._peg_._1868, 1590_._222_._peg_._1867